One subsystem of EMBL GEMs Pleurocapsa sp PCC 7327, a genome-scale metabolic model of Pleurocapsa sp PCC 7327: 4 reactions and 5 genes.
The model file names no subsystems; reactions are grouped by the subsystem or pathway that their identifiers have in BiGG, VMH, KEGG or MetaCyc, so a group may be only a fragment of its pathway.

1. Glutamine synthetase, EC 6.3.1.2
   ATP + L-Glutamate + Ammonium → ADP + L-Glutamine + H+ + Phosphate  (cytosol)
   Genes: WP_015143979.1

2. Glutamate synthase  NADH2, EC 1.4.1.14
   2-Oxoglutarate + L-Glutamine + H+ + NADH → 2 L-Glutamate + NAD+  (cytosol)
   Genes: WP_015145655.1 and WP_015146028.1

3. Glutamate dehydrogenase  NAD, EC 1.4.1.4
   L-Glutamate + H2O + NAD+ → 2-Oxoglutarate + H+ + NADH + Ammonium  (cytosol)
   Genes: WP_015144702.1

4. Glutamate dehydrogenase (NADP), EC 1.4.1.4
   L-Glutamate + H2O + NADP+ ⇌ 2-Oxoglutarate + H+ + NADPH + Ammonium  (cytosol)
   Genes: WP_015142684.1

Subsystem: Glutamate metabolism